One subsystem of Path2Models BMID000000141321, a genome-scale metabolic model of Rhodospirillum rubrum (strain ATCC 11170 / NCIB 8255): 87 reactions and 116 genes.
The model assigns no subsystems; reactions are grouped by the KEGG pathway of their KEGG reaction, so a group may be only a fragment of its pathway. Arrows are two-way because the pipeline did not curate directions.

reaction | equation | compartment | EC | gene rule | PMID
ATP:pyruvate 2-O-phosphotransferase | pyruvate + ATP <-> H(+) + ADP + phosphoenolpyruvate | intracellular | 2.7.1.40 | Rru_A2465 or Rru_A2169 or MetaCyc_GCN1_2507_MONOMER | -
GTP:pyruvate 2-O-phosphotransferase | H(+) + pyruvate + GTP <-> H(+) + GDP(2-) + phosphoenolpyruvate | intracellular | 2.7.1.40 | Rru_A2465 or Rru_A2169 | -
2'-Deoxyguanosine 5'-diphosphate:oxidized-thioredoxin 2'-oxidoreductase | thioredoxin + GDP(2-) <-> thioredoxin disulfide + H2O + dGDP | intracellular | 1.17.4.1 | Rru_A1444 or Rru_A1445 or Rru_A2441 or Rru_A3258 or MetaCyc_GCN1_2483_MONOMER | -
ATP:dGMP phosphotransferase | dGDP + ADP <-> ATP + dGMP(2-) | intracellular | 2.7.4.12, 2.7.4.8 | Rru_A0429 | -
2'-Deoxyguanosine 5'-monophosphate phosphohydrolase | H2O + dGMP(2-) <-> 2'-deoxyguanosine + phosphate | intracellular | 3.1.3.2, 3.1.3.31, 3.1.3.5, 3.1.3.6, 3.6.1.11 | Rru_A1769 or Rru_A2483 | -
dGTP triphosphohydrolase | H2O + dGTP(3-) <-> H(+) + triphosphate(4-) + 2'-deoxyguanosine | intracellular | 3.1.5.1 | Rru_A1780 or MetaCyc_GCN1_1810_MONOMER | -
ATP:deoxyguanosine 5'-phosphotransferase | H(+) + dGMP(2-) + ADP <-> ATP + 2'-deoxyguanosine | intracellular | 2.7.1.113, 2.7.1.74 | Rru_A1769 or Rru_A2483 | -
Deoxyguanosine:orthophosphate ribosyltransferase | guanine + 2-deoxy-alpha-D-ribose 1-phosphate(2-) <-> 2'-deoxyguanosine + phosphate | intracellular | 2.4.2.1, 2.4.2.4 | - | -
2'-Deoxyguanosine 5'-triphosphate diphosphohydrolase | H2O + dGTP(3-) <-> H(+) + diphosphate(3-) + dGMP(2-) | intracellular | 3.5.4.25, 3.6.1.-, 3.6.1.19, 3.6.1.23, 3.6.1.55, 3.6.1.56 | Rru_A3640 | -
5-phosphoribosylamine:diphosphate phospho-alpha-D-ribosyltransferase (glutamate-amidating) | H2O + L-glutamine zwitterion + 5-phosphoribosyl diphosphate <-> diphosphate(3-) + 5-phosphonato-D-ribosylaminium(1-) + L-glutamate | intracellular | 2.4.2.14 | Rru_A0404 or MetaCyc_GCN1_417_MONOMER | -
Xanthosine-5'-phosphate:L-glutamine amido-ligase (AMP-forming) | H2O + 5'-xanthylate(2-) + ATP + L-glutamine zwitterion <-> 2 H(+) + diphosphate(3-) + GMP(3-) + AMP + L-glutamate | intracellular | 6.3.4.1, 6.3.5.2 | Rru_A0299 or Rru_A0355 or Rru_A3512 or MetaCyc_GCN1_665_MONOMER or MetaCyc_GCN1_310_MONOMER or MetaCyc_GCN1_367_MONOMER or MetaCyc_GCN1_3574_MONOMER | -
5'-Phosphoribosylformylglycinamide:L-glutamine amido-ligase (ADP-forming) | H2O + ATP + L-glutamine zwitterion + N(2)-formyl-N(1)-(5-phospho-D-ribosyl)glycinamide(2-) <-> H(+) + 2-(Formamido)-N1-(5-prime-phosphoribosyl)acetamidine + ADP + L-glutamate + phosphate | intracellular | 6.3.5.3 | Rru_A0708 or Rru_A0709 or Rru_A0710 or MetaCyc_GCN1_724_MONOMER or MetaCyc_GCN1_725_MONOMER or MetaCyc_GCN1_723_MONOMER | -
2-(Formamido)-N1-(5-phosphoribosyl)acetamidine cyclo-ligase (ADP-forming) | H(+) + ATP + 2-(Formamido)-N1-(5-prime-phosphoribosyl)acetamidine <-> H(+) + 5-amino-1-(5-phosphonato-D-ribosyl)imidazol-3-ium + ADP + phosphate | intracellular | 6.3.3.1 | Rru_A2167 or MetaCyc_GCN1_2202_MONOMER | -
5-amino-1-(5-phospho-D-ribosyl)imidazole:carbon-dioxide ligase (ADP-forming) | 2 H(+) + 5-carboxylatoamino-1-(5-O-phosphonato-D-ribosyl)imidazole(3-) + ADP + phosphate <-> ATP + 5-amino-1-(5-phosphonato-D-ribosyl)imidazol-3-ium + bicarbonate | intracellular | 6.3.4.18 | Rru_A1051 or MetaCyc_GCN1_1074_MONOMER | -
1-(5-phospho-D-ribosyl)-5-amino-4-imidazolecarboxylate carboxy-lyase | 2 H(+) + 5-amino-1-(5-phosphonato-D-ribosyl)imidazole-4-carboxylate <-> CO(2) + 5-amino-1-(5-phosphonato-D-ribosyl)imidazol-3-ium | intracellular | 4.1.1.21 | MetaCyc_GCN1_1073_MONOMER or MetaCyc_GCN1_1074_MONOMER | -
ATP:carbamate phosphotransferase | 2 H(+) + carbamoyl phosphate(2-) + ADP <-> CO(2) + NH4(+) + ATP | intracellular | 2.7.2.2 | - | -
Deoxyadenosine aminohydrolase | H(+) + H2O + 2'-deoxyadenosine <-> NH4(+) + 2'-deoxyinosine | intracellular | 3.5.4.17, 3.5.4.4 | Rru_A0766 or MetaCyc_GCN1_781_MONOMER | -
Deoxyinosine:orthophosphate ribosyltransferase | hypoxanthine + 2-deoxy-alpha-D-ribose 1-phosphate(2-) <-> phosphate + 2'-deoxyinosine | intracellular | 2.4.2.1, 2.4.2.4 | - | -
Adenosine aminohydrolase | H(+) + H2O + adenosine <-> NH4(+) + inosine | intracellular | 3.5.4.4 | Rru_A0766 or MetaCyc_GCN1_781_MONOMER | -
Inosine 5'-monophosphate phosphohydrolase | inosine + phosphate <-> IMP(2-) + H2O | intracellular | 3.1.3.1, 3.1.3.31, 3.1.3.5 | Rru_A1769 or Rru_A2483 | -
IMP:L-aspartate ligase (GDP-forming) | H(+) + IMP(2-) + L-aspartate(1-) + GTP <-> 2 H(+) + GDP(2-) + N(6)-(1,2-dicarboxylatoethyl)-AMP(4-) + phosphate | intracellular | 6.3.4.4 | Rru_A1106 or Rru_A1964 or MetaCyc_GCN1_1129_MONOMER or MetaCyc_GCN1_1996_MONOMER | -
N6-(1,2-dicarboxyethyl)AMP AMP-lyase (fumarate-forming) | AMP + fumarate(2-) <-> N(6)-(1,2-dicarboxylatoethyl)-AMP(4-) | intracellular | 4.3.2.2 | Rru_A0716 or Rru_A1963 or MetaCyc_GCN1_731_MONOMER or MetaCyc_GCN1_1995_MONOMER | -
ATP:GMP phosphotransferase | H(+) + GMP(3-) + ATP <-> GDP(2-) + ADP | intracellular | 2.7.4.8 | Rru_A0429 or MetaCyc_GCN1_442_MONOMER | -
polyribonucleotide:phosphate guanylyltransferase | A 3'-phosphopolynucleotide + phosphate <-> GDP(2-) + A 3'-phosphopolynucleotide | intracellular | 2.7.7.8 | Rru_A3785 | -
polyribonucleotide:phosphate adenylyltransferase | A 3'-phosphopolynucleotide + phosphate <-> A 3'-phosphopolynucleotide + ADP | intracellular | 2.7.7.8 | Rru_A3785 | -
ATP:polynucleotide adenylyltransferase | ATP + A 3'-phosphopolynucleotide <-> diphosphate(3-) + A 3'-phosphopolynucleotide | intracellular | 2.7.7.19, 2.7.7.48, 2.7.7.6 | Rru_A1857 or Rru_A2664 or Rru_A2694 or Rru_A2695 | -
GTP:RNA guanylyltransferase (DNA-directed) | A 3'-phosphopolynucleotide + GTP <-> diphosphate(3-) + A 3'-phosphopolynucleotide | intracellular | 2.7.7.48, 2.7.7.6 | Rru_A1857 or Rru_A2664 or Rru_A2694 or Rru_A2695 | -
ATP diphosphate-lyase (cyclizing; 3',5'-cyclic-AMP-forming) | ATP <-> diphosphate(3-) + 3',5'-cyclic AMP(1-) | intracellular | 4.6.1.1 | Rru_A1071 or MetaCyc_GCN1_2396_MONOMER or MetaCyc_GCN1_1094_MONOMER | -
Deoxyadenosine 5'-triphosphate:DNA deoxynucleotidyltransferase (DNA-directed) | diphosphate(3-) + DNA <-> dATP + DNA | intracellular | 2.7.7.7 | Rru_A0002 or Rru_A0633 or Rru_A1582 or Rru_A1702 or Rru_A2200 or Rru_A3473 or Rru_A3514 or Rru_A3611 or Rru_A3629 | -
2'-Deoxyadenosine 5'-triphosphate:oxydized-thioredoxin 2'-oxidoreductase | thioredoxin + ATP <-> thioredoxin disulfide + H2O + dATP | intracellular | 1.17.4.2 | Rru_A1276 | -
ATP:dADP phosphotransferase | ATP + dADP <-> dATP + ADP | intracellular | 2.7.4.6 | Rru_A2169 or Rru_A2465 or MetaCyc_GCN1_2204_MONOMER | -
dATP:pyruvate 2-O-phosphotransferase | pyruvate + dATP <-> H(+) + dADP + phosphoenolpyruvate | intracellular | 2.7.1.40 | Rru_A2465 or Rru_A2169 | -
2'-Deoxyadenosine 5'-diphosphate:oxidized-thioredoxin 2'-oxidoreductase | thioredoxin + ADP <-> thioredoxin disulfide + H2O + dADP | intracellular | 1.17.4.1 | Rru_A1444 or Rru_A1445 or Rru_A2441 or Rru_A3258 or MetaCyc_GCN1_1467_MONOMER or MetaCyc_GCN1_1468_MONOMER or MetaCyc_GCN1_3313_MONOMER | -
ATP:dAMP phosphotransferase | dADP + ADP <-> ATP + dAMP | intracellular | 2.7.4.11, 2.7.4.3 | Rru_A2667 | -
2'-Deoxyadenosine 5'-monophosphate phosphohydrolase | H2O + dAMP <-> 2'-deoxyadenosine + phosphate | intracellular | 3.1.3.5 | Rru_A1769 or Rru_A2483 | -
ATP:deoxyadenosine 5'-phosphotransferase | H(+) + dAMP + ADP <-> ATP + 2'-deoxyadenosine | intracellular | 2.7.1.74, 2.7.1.76 | Rru_A1769 or Rru_A2483 | -
Deoxyadenosine:orthophosphate ribosyltransferase | adenine + 2-deoxy-alpha-D-ribose 1-phosphate(2-) <-> 2'-deoxyadenosine + phosphate | intracellular | 2.4.2.1, 2.4.2.4 | - | -
2'-Deoxyguanosine 5'-triphosphate:oxydized-thioredoxin 2'-oxidoreductase | thioredoxin + GTP <-> thioredoxin disulfide + H2O + dGTP(3-) | intracellular | 1.17.4.2 | Rru_A1276 | -
ATP:dGDP phosphotransferase | H(+) + ATP + dGDP <-> dGTP(3-) + ADP | intracellular | 2.7.4.6 | Rru_A2169 or Rru_A2465 or MetaCyc_GCN1_2204_MONOMER | -
Deoxyguanosine 5'-triphosphate:DNA deoxynucleotidyltransferase (DNA-directed) | diphosphate(3-) + DNA <-> dGTP(3-) + DNA | intracellular | 2.7.7.7 | Rru_A0002 or Rru_A0633 or Rru_A1582 or Rru_A1702 or Rru_A2200 or Rru_A3473 or Rru_A3514 or Rru_A3611 or Rru_A3629 | -
dGTP:pyruvate 2-O-phosphotransferase | pyruvate + dGTP(3-) <-> H(+) + dGDP + phosphoenolpyruvate | intracellular | 2.7.1.40 | Rru_A2465 or Rru_A2169 | -
AMP:diphosphate phospho-D-ribosyltransferase | adenine + 5-phosphoribosyl diphosphate <-> diphosphate(3-) + AMP | intracellular | 2.4.2.7, 2.4.2.8 | Rru_A0607 or MetaCyc_GCN1_621_MONOMER | -
Xanthosine-5'-phosphate:ammonia ligase (AMP-forming) | 2 H(+) + diphosphate(3-) + GMP(3-) + AMP <-> NH4(+) + 5'-xanthylate(2-) + ATP | intracellular | 6.3.4.1, 6.3.5.2 | Rru_A0299 or Rru_A0355 or Rru_A3512 or MetaCyc_GCN1_367_MONOMER | -
inosine-5'-phosphate:NADP+ oxidoreductase (aminating) | 2 H(+) + GMP(3-) + NADPH <-> IMP(2-) + NH4(+) + NADP(+) | intracellular | 1.6.6.8, 1.7.1.7 | Rru_A1958 or MetaCyc_GCN1_1990_MONOMER | -
IMP:NAD+ oxidoreductase | H(+) + NADH(2-) + 5'-xanthylate(2-) <-> IMP(2-) + H2O + NAD(+) | intracellular | 1.1.1.205 | Rru_A0244 or MetaCyc_GCN1_251_MONOMER | -
Inosine 5'-triphosphate pyrophosphohydrolase | H2O + ITP(3-) <-> H(+) + diphosphate(3-) + IMP(2-) | intracellular | 3.6.1.-, 3.6.1.19, 3.6.1.8 | Rru_A1690 or Rru_A3640 | -
IMP 1,2-hydrolase (decyclizing) | IMP(2-) + H2O <-> 5-formamido-1-(5-phospho-D-ribosyl)imidazole-4-carboxamide(2-) | intracellular | 2.1.2.3, 3.5.4.10 | Rru_A3655 or MetaCyc_GCN1_3719_MONOMER | -
10-Formyltetrahydrofolate:5'-phosphoribosyl-5-amino-4-imidazolecarboxamide formyltransferase | 10-formyltetrahydrofolate(2-) + 5-amino-1-(5-phospho-D-ribosyl)imidazole-4-carboxamide(2-) <-> 5-formamido-1-(5-phospho-D-ribosyl)imidazole-4-carboxamide(2-) + (6S)-5,6,7,8-tetrahydrofolate | intracellular | 2.1.2.3 | Rru_A3655 or Rru_A2168 or MetaCyc_GCN1_3719_MONOMER | -
5-formaminoimidazole-4-carboxamide-1-beta-D-ribofuranosyl 5'-monophosphate synthetase | ATP + 5-amino-1-(5-phospho-D-ribosyl)imidazole-4-carboxamide(2-) + formate <-> 5-formamido-1-(5-phospho-D-ribosyl)imidazole-4-carboxamide(2-) + ADP + phosphate | intracellular | 6.3.4.- | Rru_A3655 | -
10-Formyltetrahydrofolate:5'-phosphoribosylglycinamide formyltransferase | H(+) + N(2)-formyl-N(1)-(5-phospho-D-ribosyl)glycinamide(2-) + (6S)-5,6,7,8-tetrahydrofolate <-> 10-formyltetrahydrofolate(2-) + N(1)-(5-phospho-D-ribosyl)glycinamide(1-) | intracellular | 2.1.2.2 | Rru_A2168 or Rru_A3655 or MetaCyc_GCN1_2203_MONOMER | -
5-Phospho-D-ribosylamine:glycine ligase (ADP-forming) | H(+) + N(1)-(5-phospho-D-ribosyl)glycinamide(1-) + ADP + phosphate <-> glycine + ATP + 5-phosphonato-D-ribosylaminium(1-) | intracellular | 6.3.4.13 | Rru_A0646 or MetaCyc_GCN1_660_MONOMER | -
ATP:sulfate adenylyltransferase | H(+) + ATP + sulfate <-> diphosphate(3-) + adenosine 5'-phosphosulfate | intracellular | 2.7.7.4 | Rru_A2289 or Rru_A2290 or MetaCyc_GCN1_151_MONOMER or MetaCyc_GCN1_2325_MONOMER | -
ATP:adenylylsulfate 3'-phosphotransferase | H(+) + 3'-phosphoadenosine-5'-phosphosulfate + ADP <-> adenosine 5'-phosphosulfate + ATP | intracellular | 2.7.1.25 | Rru_A2290 or Rru_A0445 or MetaCyc_GCN1_2326_MONOMER | -
GTP diphosphohydrolase (diphosphate-forming) | H2O + GTP <-> H(+) + diphosphate(3-) + GMP(3-) | intracellular | 3.5.4.25, 3.6.1.19, 3.6.1.55, 3.6.1.8, 3.6.1.9 | Rru_A1690 or Rru_A3640 | -
Guanosine 5'-monophosphate phosphohydrolase | guanosine + phosphate <-> GMP(3-) + H2O | intracellular | 3.1.3.1, 3.1.3.2, 3.1.3.25, 3.1.3.31, 3.1.3.5, 3.1.3.6, 3.6.1.11 | Rru_A1769 or Rru_A2483 | -
GMP:diphosphate 5-phospho-alpha-D-ribosyltransferase | guanine + 5-phosphoribosyl diphosphate <-> diphosphate(3-) + GMP(3-) | intracellular | 2.4.2.22, 2.4.2.7, 2.4.2.8 | Rru_A3319 or Rru_A0607 | -
XTP pyrophosphohydrolase | H(+) + diphosphate(3-) + 5'-xanthylate(2-) <-> XTP(3-) + H2O | intracellular | 3.6.1.-, 3.6.1.19 | Rru_A3640 | -
XMP:pyrophosphate phosphoribosyltransferase | 9H-xanthine + 5-phosphoribosyl diphosphate <-> diphosphate(3-) + 5'-xanthylate(2-) | intracellular | 2.4.2.22, 2.4.2.8 | Rru_A3319 or MetaCyc_GCN1_3379_MONOMER | -
ATP diphosphohydrolase (diphosphate-forming) | H2O + ATP <-> H(+) + diphosphate(3-) + AMP | intracellular | 3.6.1.8, 6.5.1.1, 6.5.1.3 | Rru_A1690 | -
2'-Deoxyinosine-5'-triphosphate pyrophosphohydrolase | dITP + H2O <-> H(+) + diphosphate(3-) + dIMP | intracellular | 3.6.1.-, 3.6.1.19 | Rru_A3640 | -
GTP diphosphate-lyase (cyclizing; 3',5'-cyclic-GMP-forming) | diphosphate(3-) + 3',5'-cyclic GMP(1-) <-> GTP | intracellular | 4.6.1.1, 4.6.1.2 | Rru_A1071 or MetaCyc_GCN1_1680_MONOMER | -
1-(5'-Phosphoribosyl)-5-amino-4-imidazolecarboxamide:pyrophosphate phosphoribosyltransferase | 5-phosphoribosyl diphosphate + 5-amino-4-imidazolecarboxyamide <-> diphosphate(3-) + 5-amino-1-(5-phospho-D-ribosyl)imidazole-4-carboxamide(2-) | intracellular | 2.4.2.7 | Rru_A0607 | -
1-(5'-Phosphoribosyl)-5-amino-4-(N-succinocarboxamide)-imidazole AMP-lyase | (2S)-2-[5-amino-1-(5-O-phosphonato-beta-D-ribosyl)imidazole-4-carboxamido]succinate <-> 5-amino-1-(5-phospho-D-ribosyl)imidazole-4-carboxamide(2-) + fumarate(2-) | intracellular | 4.3.2.2 | Rru_A0716 or Rru_A1963 or MetaCyc_GCN1_731_MONOMER or MetaCyc_GCN1_1995_MONOMER | -
guanosine-3',5'-bis(diphosphate) 3'-diphosphohydrolase | H(+) + guanosine 3',5'-bis(diphosphate) + H2O <-> diphosphate(3-) + GDP(2-) | intracellular | 3.1.7.2 | MetaCyc_GCN1_1888_MONOMER | -
ATP:GDP phosphotransferase | H(+) + GTP + ADP <-> ATP + GDP(2-) | intracellular | 2.7.4.6, 2.7.4.8 | Rru_A2169 or Rru_A2465 or MetaCyc_GCN1_2204_MONOMER | -
GTP phosphohydrolase | H(+) + H2O + GTP <-> H(+) + GDP(2-) + phosphate | intracellular | 3.6.1.15, 3.6.1.3, 3.6.1.5, 3.6.5.-, 3.6.5.1, 3.6.5.2, 3.6.5.3, 3.6.5.4, 3.6.5.5, 3.6.5.6, 3.6.5.n1 | MetaCyc_GCN1_1263_MONOMER or MetaCyc_GCN1_2733_MONOMER or MetaCyc_GCN1_2746_MONOMER | -
Xanthosine 5'-phosphate phosphohydrolase | H2O + 5'-xanthylate(2-) <-> xanthosine + phosphate | intracellular | 3.1.3.5 | Rru_A1769 or Rru_A2483 | -
Xanthosine:orthophosphate ribosyltransferase | 9H-xanthine + alpha-D-ribose 1-phosphate(2-) <-> xanthosine + phosphate | intracellular | 2.4.2.-, 2.4.2.1 | - | -
hypoxanthine:NAD+ oxidoreductase | H2O + hypoxanthine + NAD(+) <-> H(+) + NADH(2-) + 9H-xanthine | intracellular | 1.1.1.204, 1.17.1.4 | MetaCyc_GCN1_988_MONOMER | -
Guanine aminohydrolase | H(+) + H2O + guanine <-> NH4(+) + 9H-xanthine | intracellular | 3.5.4.3 | Rru_A0650 | -
inosine:phosphate alpha-D-ribosyltransferase | hypoxanthine + alpha-D-ribose 1-phosphate(2-) <-> inosine + phosphate | intracellular | 2.4.2.1, 2.4.2.15, 2.4.2.44 | - | -
ATP:D-ribose-5-phosphate diphosphotransferase | H(+) + AMP + 5-phosphoribosyl diphosphate <-> ATP + D-ribose 5-phosphate | intracellular | 2.7.6.1 | Rru_A0645 or MetaCyc_GCN1_659_MONOMER | -
D-Ribose 1,5-phosphomutase | alpha-D-ribose 1-phosphate(2-) <-> D-ribose 5-phosphate | intracellular | 5.4.2.2, 5.4.2.7 | Rru_A2115 | -
ADP-ribose ribophosphohydrolase | H2O + ADP-D-ribose <-> 2 H(+) + AMP + D-ribose 5-phosphate | intracellular | 3.6.1.-, 3.6.1.13, 3.6.1.21, 3.6.1.53 | Rru_A1525 or MetaCyc_GCN1_1548_MONOMER | -
1-(5-Phosphoribosyl)-5-amino-4-carboxyimidazole:L-aspartate ligase (ADP-forming) | H(+) + (2S)-2-[5-amino-1-(5-O-phosphonato-beta-D-ribosyl)imidazole-4-carboxamido]succinate + ADP + phosphate <-> ATP + L-aspartate(1-) + 5-amino-1-(5-phosphonato-D-ribosyl)imidazole-4-carboxylate | intracellular | 6.3.2.6 | Rru_A0711 or MetaCyc_GCN1_726_MONOMER | -
5-carboxyamino-1-(5-phospho-D-ribosyl)imidazole carboxymutase | 5-amino-1-(5-phosphonato-D-ribosyl)imidazole-4-carboxylate <-> 5-carboxylatoamino-1-(5-O-phosphonato-D-ribosyl)imidazole(3-) | intracellular | 5.4.99.18 | Rru_A1050 or MetaCyc_GCN1_1073_MONOMER | -
ATP:ADP phosphatransferase | ATP + ADP <-> ATP + ADP | intracellular | 2.4.2.12, 2.7.4.6, 3.6.4.10 | Rru_A2169 or Rru_A2465 | -
ATP:AMP phosphotransferase | AMP + ATP <-> 2 ADP | intracellular | 2.7.4.3 | Rru_A2667 or MetaCyc_GCN1_2710_MONOMER | -
ATP:IDP phosphotransferase | H(+) + ATP + IDP <-> ITP(3-) + ADP | intracellular | 2.7.4.6 | Rru_A2169 | -
guanosine 3'-diphosphate 5'-triphosphate 5'-phosphohydrolase | 2 H(+) + guanosine 3',5'-bis(diphosphate) + phosphate <-> H(+) + guanosine 3'-diphosphate 5'-triphosphate + H2O | intracellular | 3.6.1.11, 3.6.1.40 | Rru_A0246 or Rru_A2160 | -
ATP:GTP 3'-diphosphotransferase | H(+) + AMP + guanosine 3'-diphosphate 5'-triphosphate <-> ATP + GTP | intracellular | 2.7.6.5 | Rru_A1856 or MetaCyc_GCN1_1888_MONOMER | -
ATP phosphohydrolase | H2O + ATP <-> H(+) + ADP + phosphate | intracellular | 3.6.3.6 | Rru_A1690 or MetaCyc_GCN1_381_MONOMER or MetaCyc_GCN1_990_MONOMER or MetaCyc_GCN1_2153_MONOMER or MetaCyc_GCN1_3169_MONOMER or MetaCyc_GCN1_164_MONOMER or MetaCyc_GCN1_600_MONOMER or MetaCyc_GCN1_2563_MONOMER | -
ATP:dIDP phosphotransferase | dIDP + ATP <-> dITP + ADP | intracellular | 2.7.4.6 | Rru_A2169 | -
ATP:adenosine 5'-phosphotransferase | H(+) + AMP + ADP <-> adenosine + ATP | intracellular | 2.7.1.20, 2.7.1.74 | Rru_A1769 or Rru_A2483 or MetaCyc_GCN1_152_MONOMER | -
Adenosine 5'-monophosphate phosphohydrolase | adenosine + phosphate <-> AMP + H2O | intracellular | 3.1.3.1, 3.1.3.2, 3.1.3.31, 3.1.3.5, 3.1.3.6, 3.6.1.11, 3.6.1.5, 3.6.1.9 | Rru_A1769 or Rru_A2483 | -
Adenosine:phosphate alpha-D-ribosyltransferase | adenosine + phosphate <-> adenine + alpha-D-ribose 1-phosphate(2-) | intracellular | 2.4.2.1, 2.4.2.28 | - | -
guanosine:phosphate alpha-D-ribosyltransferase | guanine + alpha-D-ribose 1-phosphate(2-) <-> guanosine + phosphate | intracellular | 2.4.2.1, 2.4.2.15 | - | -

Subsystem: Purine metabolism